Valine, leucine, and isoleucine metabolism in Escherichia coli BCE007 MS 11
Subsystem of AGORA2 Escherichia coli BCE007 MS 11, a genome-scale metabolic model of Escherichia coli BCE007 MS 11, version 2.01. It holds 33 reactions and 39 genes.

1. acyl-CoA dehydrogenase (Isobutiryl-CoA) (ACOADH2), EC 1.3.8.1
   2 isobutyryl-CoA(4-) + O2 -> 2 2-Methylprop-2-enoyl-CoA + 2 Water  (cytosol)
   Genes: ECBCE007MS11_RS23195
   MetaNetX MNXR428

2. L-2-aminohexanedioate:L-cysteine:L-valine ligase (AMP-forming, valine-inverting) (AHCVL)
   L-2-aminoadipate(1-) + 3 ATP + L-cysteine + Water + L-valine <-> 3 AMP + delta(L-2-Aminoadipyl)-L-cysteinyl-D-valine + 3 proton + 3 Diphosphate  (cytosol)
   Genes: WP_000593266.1

3. (2S)-alpha-Leucine 2,3-aminomutase (ALAM)
   L-leucine <-> (3R)-beta-Leucine  (cytosol)
   Genes: ECBCE007MS11_RS12880

4. dihydroxy-acid dehydratase (2,3-dihydroxy-3-methylbutanoate) (DHAD1), EC 4.2.1.9
   (R)-2,3-Dihydroxy-3-methylbutanoate -> 3-methyl-2-oxobutanoate + Water  (cytosol)
   Genes: 1116113.3.4325.peg
   MetaNetX MNXR68691

5. 3-methyl-2-oxobutanoate synthase (3MOBS), EC 2.3.3.13, 4.1.3.12
   3-Carboxy-3-hydroxy-4-methylpentanoate + Coenzyme A + proton <-> 3-methyl-2-oxobutanoate + Acetyl-CoA + Water  (cytosol)
   Genes: 1116113.3.128.peg
   MetaNetX MNXR3135

6. Valine Transaminase (VALTA), EC 2.6.1.42, 2.6.1.6
   2-Oxoglutarate + L-valine <-> 3-methyl-2-oxobutanoate + L-glutamate  (cytosol)
   Genes: 1116113.3.4324_18.peg
   KEGG R01214; MetaNetX MNXR96230

7. Valine-pyruvate aminotransferase, reversible (VPAMTr), EC 2.6.1.66
   Pyruvate + L-valine <-> 3-methyl-2-oxobutanoate + L-alanine  (cytosol)
   Genes: 1116113.3.4094.peg
   MetaNetX MNXR5342

8. Isoleucine Transaminase (ILETA), EC 2.6.1.42
   2-Oxoglutarate + L-isoleucine <-> 3-methyl-2-oxopentanoate + L-glutamate  (cytosol)
   Genes: 1116113.3.4324_18.peg
   Rhea 24804; KEGG R02199; MetaNetX MNXR96228

9. 2-oxoisovalerate dehydrogenase (acylating; 3-methyl-2-oxopentanoate) (OIVD3), EC 1.2.1.25
   3-methyl-2-oxopentanoate + Coenzyme A + Nicotinamide adenine dinucleotide -> 2-methylbutanoyl-CoA(4-) + Carbon dioxide + Nicotinamide adenine dinucleotide - reduced  (cytosol)
   MetaNetX MNXR79602

10. (S)-2-methylbutanoyl-CoA:oxygen 2,3-oxidoreductase (ACOAD20), EC 1.3.8.1
   2 2-methylbutanoyl-CoA(4-) + O2 -> 2 2-methylcrotonoyl-CoA(4-) + 2 Water  (cytosol)
   Genes: ECBCE007MS11_RS23195
   MetaNetX MNXR79601

11. Leucine Transaminase (LEUTA), EC 2.6.1.42, 2.6.1.6, 2.6.1.67
   2-Oxoglutarate + L-leucine <-> 4-methyl-2-oxopentanoate + L-glutamate  (cytosol)
   Genes: 1116113.3.4324_18.peg
   Rhea 18324; KEGG R01090; MetaNetX MNXR96229

12. 2-oxoisovalerate dehydrogenase (acylating; 4-methyl-2-oxopentaoate) (OIVD1r), EC 1.2.1.25
   4-methyl-2-oxopentanoate + Coenzyme A + Nicotinamide adenine dinucleotide <-> Carbon dioxide + Isovaleryl-CoA + Nicotinamide adenine dinucleotide - reduced  (cytosol)
   MetaNetX MNXR3955

13. 3 hydroxyisobutyrate dehydrogenase (HIBD), EC 1.1.1.31
   3-hydroxy-2-methylpropanoate + Nicotinamide adenine dinucleotide -> 2-methyl-3-oxopropanoate + proton + Nicotinamide adenine dinucleotide - reduced  (cytosol)
   Genes: ECBCE007MS11_RS12500 or ECBCE007MS11_RS04750
   MetaNetX MNXR2960

14. (2R,3S)-3-methylmalate:NAD+ oxidoreductase (IPMD2)
   D-erythro-3-Methylmalate + Nicotinamide adenine dinucleotide -> 2-Oxobutanoate + Carbon dioxide + Nicotinamide adenine dinucleotide - reduced  (cytosol)
   Genes: 1116113.3.127.peg

15. (S)-2-Aceto-2-hydroxybutanoate pyruvate-lyase (carboxylating) (ACHBPL), EC 2.2.1.6
   2-Oxobutanoate + Hydroxy ethyl Thiamin diphosphate <-> (S)-2-Aceto-2-hydroxybutanoate + Thiamine diphosphate  (cytosol)
   Genes: 1116113.3.132_6.peg or 1116113.3.133_7.peg or 1116113.3.4227_7.peg or 1116113.3.4228_6.peg or 1116113.3.4322_6.peg or 1116113.3.4323_7.peg
   MetaNetX MNXR79679

16. (S)-2-Aceto-2-hydroxybutanoate isomerase (2AHBUTI), EC 1.1.1.86, 5.4.99.3
   (S)-2-Aceto-2-hydroxybutanoate <-> (R)-3-Hydroxy-3-methyl-2-oxopentanoate  (cytosol)
   Genes: (ECBCE007MS11_RS05095 or WP_000024939.1) or (WP_000024939.1 or ECBCE007MS11_RS05095)
   MetaNetX MNXR76597

17. (R)-2,3-Dihydroxy-3-methylpentanoate:NADP+ oxidoreductase (23DHMPO), EC 1.1.1.86
   (R)-2,3-Dihydroxy-3-methylpentanoate + Nicotinamide adenine dinucleotide phosphate <-> (R)-3-Hydroxy-3-methyl-2-oxopentanoate + proton + Nicotinamide adenine dinucleotide phosphate - reduced  (cytosol)
   Genes: (WP_000024939.1 or ECBCE007MS11_RS05095) or (WP_000024939.1 or ECBCE007MS11_RS05095)
   MetaNetX MNXR83171

18. ketol-acid reductoisomerase (2-Acetolactate) (KARA2), EC 1.1.1.86
   (S)-2-Aceto-2-hydroxybutanoate + proton + Nicotinamide adenine dinucleotide phosphate - reduced <-> (R)-2,3-Dihydroxy-3-methylpentanoate + Nicotinamide adenine dinucleotide phosphate  (cytosol)
   Genes: 1116113.3.4328.peg

19. Dihydroxy-acid dehydratase (2,3-dihydroxy-3-methylpentanoate) (DHAD2), EC 4.2.1.9
   (R)-2,3-Dihydroxy-3-methylpentanoate -> 3-methyl-2-oxopentanoate + Water  (cytosol)
   Genes: 1116113.3.4325.peg
   MetaNetX MNXR79704

20. pyruvatethiamin diphosphate acetaldehydetransferase (ACLS_a), EC 2.2.1.6
   proton + Pyruvate + Thiamine diphosphate -> Carbon dioxide + Hydroxy ethyl Thiamin diphosphate  (cytosol)
   Genes: ((ECBCE007MS11_RS23930 or ECBCE007MS11_RS05575 or ECBCE007MS11_RS05125) and (ECBCE007MS11_RS05120 or ECBCE007MS11_RS0126825 or WP_001355663.1 or ECBCE007MS11_RS05580 or ECBCE007MS11_RS23925)) or (WP_000003820.1 or ECBCE007MS11_RS23760) or WP_001387298.1
   MetaNetX MNXR73600

21. 2-Acetolactate pyruvate-lyase (carboxylating) (ACLS_b), EC 2.2.1.6
   (S)-2-Acetolactate + Thiamine diphosphate <-> Hydroxy ethyl Thiamin diphosphate + Pyruvate  (cytosol)
   Genes: 1116113.3.132_6.peg or 1116113.3.133_7.peg or 1116113.3.4227_7.peg or 1116113.3.4228_6.peg or 1116113.3.4322_6.peg or 1116113.3.4323_7.peg
   MetaNetX MNXR70454

22. acetolactate synthase (ACLS), EC 2.2.1.6
   proton + 2 Pyruvate -> (S)-2-Acetolactate + Carbon dioxide  (cytosol)
   Genes: WP_001387298.1
   MetaNetX MNXR68259

23. (S)-2-Acetolactate isomerase (ALACI), EC 5.4.99.3, 1.1.1.86
   (S)-2-Acetolactate <-> 2-Oxo-3-hydroxyisovalerate  (cytosol)
   Genes: 1116113.3.4328.peg
   MetaNetX MNXR74397

24. ketol-acid reductoisomerase (2,3-dihydroxy-3-methylbutanoate) (KARA3), EC 1.1.1.86
   (R)-2,3-Dihydroxy-3-methylbutanoate + Nicotinamide adenine dinucleotide phosphate <-> 2-Oxo-3-hydroxyisovalerate + proton + Nicotinamide adenine dinucleotide phosphate - reduced  (cytosol)
   Genes: 1116113.3.4328.peg
   MetaNetX MNXR74267

25. ketol-acid reductoisomerase (2,3-dihydroxy-3-methylbutanoate) (KARA1), EC 1.1.1.86
   (R)-2,3-Dihydroxy-3-methylbutanoate + Nicotinamide adenine dinucleotide phosphate <-> (S)-2-Acetolactate + proton + Nicotinamide adenine dinucleotide phosphate - reduced  (cytosol)
   Genes: 1116113.3.4328.peg
   MetaNetX MNXR69294

26. Lipoamide synthase (LPAMS), EC 1.2.4.1
   S-Acetyldihydrolipoamide + Thiamine diphosphate -> Hydroxy ethyl Thiamin diphosphate + lipoamide  (cytosol)
   Genes: ECBCE007MS11_RS23760 or WP_000003820.1
   MetaNetX MNXR79609

27. 3-isopropylmalate dehydrogenase (EC 1.1.1.85) (IPMDr)
   3-Carboxy-2-hydroxy-4-methylpentanoate + Nicotinamide adenine dinucleotide <-> 3-Carboxy-4-methyl-2-oxopentanoate + proton + Nicotinamide adenine dinucleotide - reduced  (cytosol)
   Genes: 1116113.3.127.peg
   MetaNetX MNXR3132

28. 2-Oxo-4-methyl-3-carboxypentanoate decarboxylation (OMCDC), EC 1.1.1.85
   3-Carboxy-4-methyl-2-oxopentanoate + proton -> 4-methyl-2-oxopentanoate + Carbon dioxide  (cytosol)
   MetaNetX MNXR3962

29. 3-isopropylmalate dehydratase (IPPMIa), EC 4.2.1.33
   3-Carboxy-2-hydroxy-4-methylpentanoate <-> 2-Isopropylmaleate + Water  (cytosol)
   Genes: 1116113.3.125_16.peg or 1116113.3.126_15.peg
   MetaNetX MNXR3134

30. 2-isopropylmalate hydratase (IPPMIb), EC 4.2.1.33
   2-Isopropylmaleate + Water <-> 3-Carboxy-3-hydroxy-4-methylpentanoate  (cytosol)
   Genes: 1116113.3.125_16.peg or 1116113.3.126_15.peg
   MetaNetX MNXR3133

31. 2-Methylacetyl-CoA thiolase (MACCOAT), EC 2.3.1.16
   2-methylacetoacetyl-CoA(4-) + Coenzyme A -> Acetyl-CoA + Propanoyl-CoA  (cytosol)
   Genes: ECBCE007MS11_RS12495 or WP_000531952.1 or ECBCE007MS11_RS04755 or WP_000438725.1 or ECBCE007MS11_RS13080
   MetaNetX MNXR342

32. Methylmalonyl Coenzyme A Decarboxylase (MMCD), EC 4.1.1.9
   proton + (S)-methylmalonyl-CoA(5-) -> Carbon dioxide + Propanoyl-CoA  (cytosol)
   Genes: ECBCE007MS11_RS09660 or WP_000122080.1
   MetaNetX MNXR74464

33. (2R,3S)-2-methylmalyl-CoA hydro-lyase (2-methylfumaryl-CoA-forming) (MMCOAHL)
   L-erythro-3-Methylmalyl-CoA <-> Water + proton + Mesaconyl-CoA  (cytosol)
   Genes: ECBCE007MS11_RS12500 or ECBCE007MS11_RS04750

Genes: WP_000024939.1, ECBCE007MS11_RS05095, 1116113.3.128.peg, 1116113.3.132_6.peg, 1116113.3.133_7.peg, 1116113.3.4227_7.peg, 1116113.3.4228_6.peg, 1116113.3.4322_6.peg, 1116113.3.4323_7.peg, WP_001387298.1, ECBCE007MS11_RS23930, ECBCE007MS11_RS05575, ECBCE007MS11_RS05125, ECBCE007MS11_RS05120, ECBCE007MS11_RS0126825, WP_001355663.1, ECBCE007MS11_RS05580, ECBCE007MS11_RS23925, WP_000003820.1, ECBCE007MS11_RS23760, ECBCE007MS11_RS23195, WP_000593266.1, 1116113.3.4328.peg, ECBCE007MS11_RS12880, 1116113.3.4325.peg, ECBCE007MS11_RS12500, ECBCE007MS11_RS04750, 1116113.3.4324_18.peg, 1116113.3.127.peg, 1116113.3.125_16.peg, 1116113.3.126_15.peg, ECBCE007MS11_RS12495, WP_000531952.1, ECBCE007MS11_RS04755, WP_000438725.1, ECBCE007MS11_RS13080, ECBCE007MS11_RS09660, WP_000122080.1, 1116113.3.4094.peg